A KEGG organism pathway
Organism: Vibrio sinaloensis (Prokaryotes > Bacteria > other Gammaproteobacteria > Vibrio)
Projected from a reference pathway through KEGG orthologs, so not all of it need apply to this organism.
Only part of this genome's gene assignments is listed here. (part 5 of 8)

## Reaction sequence 72 (genes listed for only part of it)
(7) 1-Hydroxy-2-methyl-2-butenyl 4-diphosphate <=> Isopentenyl diphosphate. 1-Hydroxy-2-methyl-2-butenyl 4-diphosphate + 2 Reduced ferredoxin + 2 H+ <=> Isopentenyl diphosphate + 2 Oxidized ferredoxin + H2O (R05884, EC 1.17.7.4). Catalysed by 4-hydroxy-3-methylbut-2-en-1-yl diphosphate reductase: ispH (MTO69_10990).
(8) Isopentenyl diphosphate <=> Dimethylallyl diphosphate. Reaction R01123.

## Reaction sequence 73 (genes listed for only part of it)
(1) Malonyl-[acyl-carrier protein] <=> Malonyl-[acp] methyl ester. S-Adenosyl-L-methionine + Malonyl-[acyl-carrier protein] <=> S-Adenosyl-L-homocysteine + Malonyl-[acp] methyl ester (R09543, EC 2.1.1.197). Catalysed by malonyl-CoA O-methyltransferase: bioC (MTO69_08280).
(2) Malonyl-[acp] methyl ester <=> 3-Ketoglutaryl-[acp] methyl ester. Malonyl-[acp] methyl ester + Malonyl-[acyl-carrier protein] <=> 3-Ketoglutaryl-[acp] methyl ester + CO2 + Acyl-carrier protein (R10115, EC 2.3.1.179, 2.3.1.41). Catalysed by 3-oxoacyl-[acyl-carrier-protein] synthase I: fabB, MTO69_16530; 3-oxoacyl-[acyl-carrier-protein] synthase II: fabF, MTO69_16545.
(3) 3-Ketoglutaryl-[acp] methyl ester <=> 3-Hydroxyglutaryl-[acp] methyl ester. 3-Ketoglutaryl-[acp] methyl ester + NADPH + H+ <=> 3-Hydroxyglutaryl-[acp] methyl ester + NADP+ (R10116, EC 1.1.1.100). Catalysed by 3-oxoacyl-[acyl-carrier protein] reductase: fabG, MTO69_14600, MTO69_14740, MTO69_16540.
(4) 3-Hydroxyglutaryl-[acp] methyl ester <=> Enoylglutaryl-[acp] methyl ester. 3-Hydroxyglutaryl-[acp] methyl ester <=> Enoylglutaryl-[acp] methyl ester + H2O (R10117, EC 4.2.1.59). Catalysed by 3-hydroxyacyl-[acyl-carrier-protein] dehydratase: fabZ.
(5) Enoylglutaryl-[acp] methyl ester <=> Glutaryl-[acp] methyl ester. Reaction R10118.
(6) Glutaryl-[acp] methyl ester <=> 3-Ketopimeloyl-[acp] methyl ester. Glutaryl-[acp] methyl ester + Malonyl-[acyl-carrier protein] <=> 3-Ketopimeloyl-[acp] methyl ester + CO2 + Acyl-carrier protein (R10119, EC 2.3.1.179, 2.3.1.41). Catalysed by 3-oxoacyl-[acyl-carrier-protein] synthase I: fabB, MTO69_16530; 3-oxoacyl-[acyl-carrier-protein] synthase II: fabF, MTO69_16545.
(7) 3-Ketopimeloyl-[acp] methyl ester <=> 3-Hydroxypimeloyl-[acp] methyl ester. 3-Ketopimeloyl-[acp] methyl ester + NADPH + H+ <=> 3-Hydroxypimeloyl-[acp] methyl ester + NADP+ (R10120, EC 1.1.1.100). Catalysed by 3-oxoacyl-[acyl-carrier protein] reductase: fabG, MTO69_14600, MTO69_14740, MTO69_16540.
(8) 3-Hydroxypimeloyl-[acp] methyl ester <=> Enoylpimeloyl-[acp] methyl ester. 3-Hydroxypimeloyl-[acp] methyl ester <=> Enoylpimeloyl-[acp] methyl ester + H2O (R10121, EC 4.2.1.59). Catalysed by 3-hydroxyacyl-[acyl-carrier-protein] dehydratase: fabZ.
(9) Enoylpimeloyl-[acp] methyl ester <=> Pimeloyl-[acyl-carrier protein] methyl ester. Reaction R10122.
(10) Pimeloyl-[acyl-carrier protein] methyl ester <=> Pimeloyl-[acyl-carrier protein]. Pimeloyl-[acyl-carrier protein] methyl ester + H2O <=> Pimeloyl-[acyl-carrier protein] + Methanol (R09725, EC 3.1.1.85). Catalysed by pimeloyl-[acyl-carrier protein] methyl ester esterase: bioH (MTO69_00440).

## Reaction sequence 74
(1) Chorismate <=> 4-Hydroxybenzoate. Reaction R01302 (MTO69_12775), as in step 1 of reaction sequence 16.
(2) 4-Hydroxybenzoate + all-trans-Polyprenyl diphosphate <=> 4-Hydroxy-3-polyprenylbenzoate. Reaction R05000 (ubiA), as in step 2 of reaction sequence 16.
(3) 4-Hydroxy-3-polyprenylbenzoate <=> 2-Polyprenylphenol. Reaction R04985 (ubiD, MTO69_01590), as in step 3 of reaction sequence 16.
(4) 2-Polyprenylphenol <=> 2-Polyprenyl-6-hydroxyphenol. 2-Polyprenylphenol + Prephenate + Acceptor <=> 2-Polyprenyl-6-hydroxyphenol + Phenylpyruvate + CO2 + Reduced acceptor (R13439, EC 1.97.1.15). Catalysed by 2-(all-trans-polyprenyl)phenol 6-hydroxylase (prephenate) UbiU: MTO69_02445; 2-(all-trans-polyprenyl)phenol 6-hydroxylase (prephenate) UbiV: MTO69_02440.
(5) 2-Polyprenyl-6-hydroxyphenol <=> 2-Polyprenyl-6-methoxyphenol. Reaction R08769 (ubiG), as in step 5 of reaction sequence 16.
(6) 2-Polyprenyl-6-methoxyphenol <=> 2-Methoxy-6-all-trans-polyprenyl-1,4-benzoquinol. 2-Polyprenyl-6-methoxyphenol + Prephenate + Acceptor <=> 2-Methoxy-6-all-trans-polyprenyl-1,4-benzoquinol + Phenylpyruvate + CO2 + Reduced acceptor (R13440, EC 1.97.1.15). Catalysed by 2-(all-trans-polyprenyl)phenol 6-hydroxylase (prephenate) UbiU: MTO69_02445; 2-(all-trans-polyprenyl)phenol 6-hydroxylase (prephenate) UbiV: MTO69_02440.
(7) 2-Methoxy-6-all-trans-polyprenyl-1,4-benzoquinol <=> 5-Methoxy-2-methyl-3-(all-trans-polyprenyl)benzene-1,4-diol. Reaction R09737 (ubiE), as in step 7 of reaction sequence 16.
(8) 5-Methoxy-2-methyl-3-(all-trans-polyprenyl)benzene-1,4-diol <=> 3-Demethylubiquinol. 5-Methoxy-2-methyl-3-(all-trans-polyprenyl)benzene-1,4-diol + Prephenate + Acceptor <=> 3-Demethylubiquinol + Phenylpyruvate + CO2 + Reduced acceptor (R13441, EC 1.97.1.15). Catalysed by 2-(all-trans-polyprenyl)phenol 6-hydroxylase (prephenate) UbiU: MTO69_02445; 2-(all-trans-polyprenyl)phenol 6-hydroxylase (prephenate) UbiV: MTO69_02440.
(9) 3-Demethylubiquinol <=> Ubiquinol. Reaction R12657 (ubiG), as in step 9 of reaction sequence 16.

## Reaction sequence 75 (genes listed for only part of it)
(1) Glycine <=> L-Serine. Reaction R00945 (MTO69_03375, MTO69_17700), as in step 1 of reaction sequence 42.
(2) L-Serine <=> Hydroxypyruvate. L-Serine + Glyoxylate <=> Hydroxypyruvate + Glycine (R00588, EC 2.6.1.45). Catalysed by alanine-glyoxylate transaminase / serine-glyoxylate transaminase / serine-pyruvate transaminase: MTO69_01630.
(3) Hydroxypyruvate <=> D-Glycerate. D-Glycerate + NAD+ <=> Hydroxypyruvate + NADH + H+ (R01388, EC 1.1.1.29). Catalysed by glycerate dehydrogenase: MTO69_01870.
(4) D-Glycerate <=> 2-Phospho-D-glycerate. D-Glycerate + ATP <=> 2-Phospho-D-glycerate + ADP (R08572, EC 2.7.1.165). Catalysed by glycerate 2-kinase: MTO69_16420.
(5) 2-Phospho-D-glycerate <=> Phosphoenolpyruvate. Reaction R00658 (eno), as in step 2 of reaction sequence 19.
(6) Phosphoenolpyruvate <=> Oxaloacetate. Reaction R00345 (ppc), as in step 3 of reaction sequence 71.
(7) Oxaloacetate <=> (S)-Malate. Reaction R00342 (mdh), as in step 10 of reaction sequence 6.
(8) (S)-Malate <=> L-Malyl-CoA. Reaction R01256.
(9) L-Malyl-CoA <=> Glyoxylate. Reaction R00473.
(10) Glyoxylate <=> Glycine. Reaction R00588 (MTO69_01630), as in step 2 of reaction sequence 75.

## Reaction sequence 76 (genes listed for only part of it)
(1) L-Glutamyl-tRNA(Glu) <=> (S)-4-Amino-5-oxopentanoate. Reaction R04109 (hemA), as in step 2 of reaction sequence 8.
(2) (S)-4-Amino-5-oxopentanoate <=> 5-Aminolevulinate. Reaction R02272 (hemL), as in step 3 of reaction sequence 8.
(3) 5-Aminolevulinate <=> Porphobilinogen. Reaction R00036 (hemB), as in step 4 of reaction sequence 8.
(4) Porphobilinogen <=> Hydroxymethylbilane. Reaction R00084 (hemC), as in step 5 of reaction sequence 8.
(5) Hydroxymethylbilane <=> Uroporphyrinogen III. Reaction R03165 (MTO69_12960), as in step 6 of reaction sequence 8.
(6) Uroporphyrinogen III <=> Precorrin 2. 2 S-Adenosyl-L-methionine + Uroporphyrinogen III <=> 2 S-Adenosyl-L-homocysteine + Precorrin 2 (R03194, EC 2.1.1.107). Catalysed by uroporphyrin-III C-methyltransferase: cobA (MTO69_06195), cobA (MTO69_12165), cobA (MTO69_14565); uroporphyrin-III C-methyltransferase: MTO69_12965.
(7) Precorrin 2 <=> Sirohydrochlorin. Precorrin 2 + NAD+ <=> Sirohydrochlorin + NADH + H+ (R03947, EC 1.3.1.76). Catalysed by precorrin-2 dehydrogenase: MTO69_07130.
(8) Sirohydrochlorin <=> Siroheme. Reaction R02864.

## Reaction sequence 77
(1) L-Valine <=> 3-Methyl-2-oxobutanoic acid. Reaction R01214 (ilvE), as in step 5 of reaction sequence 7.
(2) 3-Methyl-2-oxobutanoic acid <=> 2-Dehydropantoate. 5,10-Methylenetetrahydrofolate + 3-Methyl-2-oxobutanoic acid + H2O <=> Tetrahydrofolate + 2-Dehydropantoate (R01226, EC 2.1.2.11). Catalysed by 3-methyl-2-oxobutanoate hydroxymethyltransferase: panB (MTO69_11355).
(3) 2-Dehydropantoate <=> (R)-Pantoate. (R)-Pantoate + NADP+ <=> 2-Dehydropantoate + NADPH + H+ (R02472, EC 1.1.1.169). Catalysed by 2-dehydropantoate 2-reductase: panE (MTO69_02890).
(4) New starting compound: L-Aspartate <=> beta-Alanine. L-Aspartate <=> beta-Alanine + CO2 (R00489, EC 4.1.1.11). Catalysed by aspartate 1-decarboxylase: panP (MTO69_05215).
(5) (R)-Pantoate + beta-Alanine <=> Pantothenate. ATP + (R)-Pantoate + beta-Alanine <=> AMP + Diphosphate + Pantothenate (R02473, EC 6.3.2.1). Catalysed by pantoate--beta-alanine ligase: panC (MTO69_11360).

## Reaction sequence 78 (genes listed for only part of it)
(1) UDP <=> dUDP. Reaction R02018 (nrdA, nrdB), as in step 7 of reaction sequence 18.
(2) dUDP <=> dUTP. Reaction R02331 (ndk), as in step 8 of reaction sequence 18.
(3) dUTP <=> dUMP. Reaction R02100.
(4) dUMP <=> dTMP. dUMP + 5,10-Methylenetetrahydrofolate <=> Dihydrofolate + dTMP (R02101, EC 2.1.1.45). Catalysed by thymidylate synthase: MTO69_11045.
(5) dTMP <=> dTDP. ATP + dTMP <=> ADP + dTDP (R02094, EC 2.7.4.9). Catalysed by dTMP kinase: tmk (MTO69_04650).
(6) dTDP <=> dTTP. ATP + dTDP <=> ADP + dTTP (R02093, EC 2.7.4.6). Catalysed by nucleoside-diphosphate kinase: ndk.

## Reaction sequence 79 (genes listed for only part of it)
(1) Pyruvate <=> (R)-2-Methylmalate. Reaction R07399.
(2) (R)-2-Methylmalate <=> 2-Methylmaleate. (R)-2-Methylmalate <=> 2-Methylmaleate + H2O (R03896, EC 4.2.1.35). Catalysed by 3-isopropylmalate/(R)-2-methylmalate dehydratase large subunit: leuC; 3-isopropylmalate/(R)-2-methylmalate dehydratase small subunit: leuD.
(3) 2-Methylmaleate <=> D-erythro-3-Methylmalate. 2-Methylmaleate + H2O <=> D-erythro-3-Methylmalate (R03898, EC 4.2.1.35). Catalysed by 3-isopropylmalate/(R)-2-methylmalate dehydratase large subunit: leuC; 3-isopropylmalate/(R)-2-methylmalate dehydratase small subunit: leuD.
(4) D-erythro-3-Methylmalate <=> 2-Oxobutanoate. 2-Oxobutanoate + CO2 + NADH + H+ <=> D-erythro-3-Methylmalate + NAD+ (R00994, EC 1.1.1.85). Catalysed by 3-isopropylmalate dehydrogenase: leuB.

## Reaction sequence 80 (genes listed for only part of it)
(1) L-Methionine <=> S-Adenosyl-L-methionine. Orthophosphate + Diphosphate + S-Adenosyl-L-methionine <=> ATP + L-Methionine + H2O (R00177, EC 2.5.1.6). Catalysed by S-adenosylmethionine synthetase: metK (MTO69_11780).
(2) S-Adenosyl-L-methionine <=> S-Adenosyl-L-homocysteine. Reaction R10404.
(3) S-Adenosyl-L-homocysteine <=> S-Ribosyl-L-homocysteine. S-Adenosyl-L-homocysteine + H2O <=> S-Ribosyl-L-homocysteine + Adenine (R00194, EC 3.2.2.9). Catalysed by adenosylhomocysteine nucleosidase: mtnN (MTO69_02410).
(4) S-Ribosyl-L-homocysteine <=> L-Homocysteine. S-Ribosyl-L-homocysteine <=> (S)-4,5-Dihydroxypentane-2,3-dione + L-Homocysteine (R01291, EC 4.4.1.21). Catalysed by S-ribosylhomocysteine lyase: luxS (MTO69_02010).
(5) L-Homocysteine <=> L-Cystathionine. Reaction R10305.
(6) L-Cystathionine <=> L-Cysteine. Reaction R01001.

## Reaction sequence 81 (genes listed for only part of it)
(1) L-Arginine <=> N2-Succinyl-L-arginine. Succinyl-CoA + L-Arginine <=> CoA + N2-Succinyl-L-arginine (R00832, EC 2.3.1.109). Catalysed by arginine N-succinyltransferase: astA (MTO69_12430).
(2) N2-Succinyl-L-arginine <=> N2-Succinyl-L-ornithine. Reaction R04189.
(3) N2-Succinyl-L-ornithine <=> N-Succinyl-L-glutamate 5-semialdehyde. Reaction R04217.
(4) N-Succinyl-L-glutamate 5-semialdehyde <=> N-Succinyl-L-glutamate. N-Succinyl-L-glutamate 5-semialdehyde + NAD+ + H2O <=> N-Succinyl-L-glutamate + NADH + H+ (R05049, EC 1.2.1.71). Catalysed by succinylglutamic semialdehyde dehydrogenase: astD (MTO69_12425).
(5) N-Succinyl-L-glutamate <=> L-Glutamate. N-Succinyl-L-glutamate + H2O <=> L-Glutamate + Succinate (R00411, EC 3.5.1.96). Catalysed by succinylglutamate desuccinylase: MTO69_07375.

## Reaction sequence 82 (genes listed for only part of it)
(1) 5-(2-Hydroxyethyl)-4-methylthiazole <=> 4-Methyl-5-(2-phosphooxyethyl)thiazole. Reaction R04448.
(2) New starting compound: 4-Amino-5-hydroxymethyl-2-methylpyrimidine <=> 4-Amino-2-methyl-5-(phosphooxymethyl)pyrimidine. ATP + 4-Amino-5-hydroxymethyl-2-methylpyrimidine <=> ADP + 4-Amino-2-methyl-5-(phosphooxymethyl)pyrimidine (R03471, EC 2.7.1.49). Catalysed by hydroxymethylpyrimidine/phosphomethylpyrimidine kinase: thiD.
(3) 4-Amino-2-methyl-5-(phosphooxymethyl)pyrimidine <=> 4-Amino-5-hydroxymethyl-2-methylpyrimidine diphosphate. Reaction R04509 (thiD), as in step 7 of reaction sequence 17.
(4) 4-Amino-5-hydroxymethyl-2-methylpyrimidine diphosphate + 4-Methyl-5-(2-phosphooxyethyl)thiazole <=> Thiamin monophosphate. 4-Amino-5-hydroxymethyl-2-methylpyrimidine diphosphate + 4-Methyl-5-(2-phosphooxyethyl)thiazole <=> Diphosphate + Thiamin monophosphate (R03223, EC 2.5.1.3). Catalysed by thiamine-phosphate pyrophosphorylase: MTO69_13420.

## Reaction sequence 83 (genes listed for only part of it)
(1) Dimethylallyl diphosphate + Isopentenyl diphosphate <=> Geranyl diphosphate. Dimethylallyl diphosphate + Isopentenyl diphosphate <=> Diphosphate + Geranyl diphosphate (R01658, EC 2.5.1.1). Catalysed by farnesyl diphosphate synthase: ispA (MTO69_09665).
(2) Geranyl diphosphate + Isopentenyl diphosphate <=> trans,trans-Farnesyl diphosphate. Geranyl diphosphate + Isopentenyl diphosphate <=> Diphosphate + trans,trans-Farnesyl diphosphate (R02003, EC 2.5.1.10). Catalysed by farnesyl diphosphate synthase: ispA.
(3) trans,trans-Farnesyl diphosphate + Isopentenyl diphosphate <=> Geranylgeranyl diphosphate. Reaction R02061.

## Reaction sequence 84 (genes listed for only part of it)
(1) L-Arginine <=> Agmatine. L-Arginine <=> Agmatine + CO2 (R00566, EC 4.1.1.19). Catalysed by arginine decarboxylase: speA (MTO69_16565).
(2) Agmatine <=> Putrescine. Agmatine + H2O <=> Putrescine + Urea (R01157, EC 3.5.3.11). Catalysed by agmatinase: speB (MTO69_16570).
(3) New starting compound: S-Adenosyl-L-methionine <=> S-Adenosylmethioninamine. Reaction R00178.
(4) S-Adenosylmethioninamine + Putrescine <=> Spermidine. Reaction R01920.

## Reaction sequence 85 (genes listed for only part of it)
(1) Triacylglycerol <=> 1,2-Diacyl-sn-glycerol. Triacylglycerol + H2O <=> 1,2-Diacyl-sn-glycerol + Fatty acid (R02250, EC 3.1.1.3). Catalysed by triacylglycerol lipase: MTO69_08030.
(2) 1,2-Diacyl-sn-glycerol <=> 1-Acylglycerol. 1,2-Diacyl-sn-glycerol + H2O <=> 1-Acylglycerol + Fatty acid (R02687, EC 3.1.1.3). Catalysed by triacylglycerol lipase: MTO69_08030.
(3) 1-Acylglycerol <=> Glycerol. Reaction R01351.

## Reaction sequence 86 (genes listed for only part of it)
(1) Sedoheptulose 7-phosphate <=> D-glycero-alpha-D-manno-Heptose 7-phosphate (R09769, EC 5.3.1.28). Catalysed by D-sedoheptulose 7-phosphate isomerase: MTO69_00670, lpcA.
(2) D-glycero-alpha-D-manno-Heptose 7-phosphate <=> D-glycero-alpha-D-manno-Heptose 1,7-bisphosphate. Reaction R09770.
(3) D-glycero-alpha-D-manno-Heptose 1,7-bisphosphate <=> D-glycero-alpha-D-manno-Heptose 1-phosphate. D-glycero-alpha-D-manno-Heptose 1,7-bisphosphate + H2O <=> D-glycero-alpha-D-manno-Heptose 1-phosphate + Orthophosphate (R09771, EC 3.1.3.83). Catalysed by D-glycero-D-manno-heptose 1,7-bisphosphate phosphatase: gmhB.
(4) D-glycero-alpha-D-manno-Heptose 1-phosphate <=> GDP-D-glycero-alpha-D-manno-heptose. Reaction R09772.

## Reaction sequence 87 (genes listed for only part of it)
(1) D-Glucose 1-phosphate <=> CDP-glucose. CTP + D-Glucose 1-phosphate <=> Diphosphate + CDP-glucose (R00956, EC 2.7.7.33). Catalysed by glucose-1-phosphate cytidylyltransferase: rfbF (MTO69_00730).
(2) CDP-glucose <=> CDP-4-dehydro-6-deoxy-D-glucose. CDP-glucose <=> CDP-4-dehydro-6-deoxy-D-glucose + H2O (R02426, EC 4.2.1.45). Catalysed by CDP-glucose 4,6-dehydratase: rfbG (MTO69_00735).
(3) CDP-4-dehydro-6-deoxy-D-glucose <=> CDP-4-dehydro-3,6-dideoxy-D-glucose. Reaction R03391 or R03392.
(4) CDP-4-dehydro-3,6-dideoxy-D-glucose <=> CDP-abequose. Reaction R08711.

## Reaction sequence 88 (genes listed for only part of it)
(1) 6-Sulfo-beta-D-quinovose <=> 6-Deoxy-6-sulfo-D-fructose (R10765, EC 5.3.1.31). Catalysed by sulfoquinovose isomerase: MTO69_14780.
(2) 6-Deoxy-6-sulfo-D-fructose <=> 6-Deoxy-6-sulfo-D-fructose 1-phosphate. ATP + 6-Deoxy-6-sulfo-D-fructose <=> ADP + 6-Deoxy-6-sulfo-D-fructose 1-phosphate (R10970, EC 2.7.1.184). Catalysed by sulfofructose kinase: MTO69_14810.
(3) 6-Deoxy-6-sulfo-D-fructose 1-phosphate <=> (2S)-3-Sulfolactaldehyde. Reaction R10760.
(4) (2S)-3-Sulfolactaldehyde <=> (2S)-2,3-Dihydroxypropane-1-sulfonate. (2S)-2,3-Dihydroxypropane-1-sulfonate + NAD+ <=> (2S)-3-Sulfolactaldehyde + NADH + H+ (R10719, EC 1.1.1.373). Catalysed by 4-hydroxybutyrate dehydrogenase / sulfolactaldehyde 3-reductase: yihU (MTO69_14805).

## Reaction sequence 89 (genes listed for only part of it)
(1) D-Fructose 6-phosphate <=> D-Mannose 6-phosphate. D-Mannose 6-phosphate <=> D-Fructose 6-phosphate (R00772, EC 5.3.1.8). Catalysed by mannose-6-phosphate isomerase: manA (MTO69_07570).
(2) D-Mannose 6-phosphate <=> D-Mannose 1-phosphate (R01818, EC 5.4.2.8). Catalysed by phosphomannomutase: MTO69_17495.
(3) D-Mannose 1-phosphate <=> GDP-mannose. Reaction R00885.

## Further reactions
  3-Hydroxypropionyl-CoA <=> Propenoyl-CoA. 3-Hydroxypropionyl-CoA <=> Propenoyl-CoA + H2O (R03045, EC 4.2.1.17). Catalysed by 3-hydroxyacyl-CoA dehydrogenase / enoyl-CoA hydratase / 3-hydroxybutyryl-CoA epimerase: fadJ; 3-hydroxyacyl-CoA dehydrogenase / enoyl-CoA hydratase / 3-hydroxybutyryl-CoA epimerase / enoyl-CoA isomerase: fadB.
  Acetaldehyde <=> Acetyl-CoA. Acetaldehyde + CoA + NAD+ <=> Acetyl-CoA + NADH + H+ (R00228, EC 1.2.1.10). Catalysed by acetaldehyde dehydrogenase / alcohol dehydrogenase: adhE (MTO69_04275).
  3-Oxo-OPC8-CoA <=> OPC6-CoA. OPC6-CoA + Acetyl-CoA <=> CoA + 3-Oxo-OPC8-CoA (R07891, EC 2.3.1.16). Catalysed by acetyl-CoA acyltransferase: fadI, fadA.
  3-Oxo-OPC6-CoA <=> OPC4-CoA. OPC4-CoA + Acetyl-CoA <=> CoA + 3-Oxo-OPC6-CoA (R07895, EC 2.3.1.16). Catalysed by acetyl-CoA acyltransferase: fadI, fadA.
  3-Oxo-OPC4-CoA <=> (+)-7-Isojasmonic acid CoA. (+)-7-Isojasmonic acid CoA + Acetyl-CoA <=> CoA + 3-Oxo-OPC4-CoA (R07899, EC 2.3.1.16). Catalysed by acetyl-CoA acyltransferase: fadI, fadA.
  Acetoacetyl-CoA <=> (R)-3-Hydroxybutanoyl-CoA. (R)-3-Hydroxybutanoyl-CoA + NADP+ <=> Acetoacetyl-CoA + NADPH + H+ (R01977, EC 1.1.1.36). Catalysed by acetoacetyl-CoA reductase: MTO69_14415.
  2-Oxoglutarate <=> L-Glutamate. L-Glutamate + NADP+ + H2O <=> 2-Oxoglutarate + Ammonia + NADPH + H+ (R00248, EC 1.4.1.13). Catalysed by glutamate synthase (NADPH) large chain: gltB (MTO69_02515), gltB (MTO69_02525); glutamate synthase (NADPH) small chain: MTO69_02510, MTO69_02520.
  5'-Methylthioadenosine <=> 5-Methylthio-D-ribose. 5'-Methylthioadenosine + H2O <=> Adenine + 5-Methylthio-D-ribose (R01401, EC 3.2.2.9). Catalysed by adenosylhomocysteine nucleosidase: mtnN.
  5'-Methylthioadenosine <=> S-Methyl-5-thio-D-ribose 1-phosphate. 5'-Methylthioadenosine + Orthophosphate <=> Adenine + S-Methyl-5-thio-D-ribose 1-phosphate (R01402, EC 2.4.2.28). Catalysed by purine-nucleoside/S-methyl-5'-thioadenosine phosphorylase / adenosine deaminase: pgeF.
  4-Methylthio-2-oxobutanoic acid <=> L-Methionine. 4-Methylthio-2-oxobutanoic acid + L-Glutamate <=> L-Methionine + 2-Oxoglutarate (R07396, EC 2.6.1.57). Catalysed by aromatic-amino-acid transaminase: MTO69_05590.
  (S)-3-Hydroxy-3-methylglutaryl-CoA <=> (R)-Mevalonate. (R)-Mevalonate + CoA + 2 NADP+ <=> (S)-3-Hydroxy-3-methylglutaryl-CoA + 2 NADPH + 2 H+ (R02082, EC 1.1.1.34). Catalysed by hydroxymethylglutaryl-CoA reductase (NADPH): MTO69_13840.
  trans-Anhydromevalonate 5-phosphate <=> Isopentenyl phosphate. trans-Anhydromevalonate 5-phosphate <=> Isopentenyl phosphate + CO2 (R12895, EC 4.1.1.126). Catalysed by flavin prenyltransferase: MTO69_01590.
  5-Oxopentanoate <=> Glutarate. 5-Oxopentanoate + NAD+ + H2O <=> Glutarate + NADH + H+ (R02401, EC 1.2.1.20). Catalysed by succinate-semialdehyde dehydrogenase / glutarate-semialdehyde dehydrogenase: MTO69_16145.
  (S)-2-Hydroxyglutarate <=> 2-Oxoglutarate. (S)-2-Hydroxyglutarate + Quinone <=> 2-Oxoglutarate + Hydroquinone (R12217, EC 1.1.5.13). Catalysed by (S)-2-hydroxyglutarate dehydrogenase: lhgO (MTO69_10115).
  L-Lysine <=> D-Lysine (R00460, EC 5.1.1.10). Catalysed by amino-acid racemase: MTO69_14395.
  2-Phosphoglycolate <=> Glycolate. 2-Phosphoglycolate + H2O <=> Glycolate + Orthophosphate (R01334, EC 3.1.3.18). Catalysed by phosphoglycolate phosphatase: MTO69_01075.
  Glyoxylate + L-Glutamate <=> 2-Oxoglutarate + Glycine. Glycine + 2-Oxoglutarate <=> Glyoxylate + L-Glutamate (R00372, EC 2.6.1.44). Catalysed by alanine-glyoxylate transaminase / serine-glyoxylate transaminase / serine-pyruvate transaminase: MTO69_01630.
  Glyoxylate <=> Glycine. L-Alanine + Glyoxylate <=> Pyruvate + Glycine (R00369, EC 2.6.1.44). Catalysed by alanine-glyoxylate transaminase / serine-glyoxylate transaminase / serine-pyruvate transaminase: MTO69_01630.
  Uridine <=> alpha-D-Ribose 1-phosphate. Uridine + Orthophosphate <=> Uracil + alpha-D-Ribose 1-phosphate (R01876, EC 2.4.2.2, 2.4.2.3). Catalysed by uridine phosphorylase: udp (MTO69_04125); purine/pyrimidine-nucleoside phosphorylase: MTO69_17575.
  UDP-glucose <=> UDP-glucuronate. UDP-glucose + H2O + 2 NAD+ <=> UDP-glucuronate + 2 NADH + 2 H+ (R00286, EC 1.1.1.22). Catalysed by UDPglucose 6-dehydrogenase: MTO69_00865.
  5-Carboxy-2-pentenoyl-CoA <=> (3S)-3-Hydroxyadipyl-CoA. 5-Carboxy-2-pentenoyl-CoA + H2O <=> (3S)-3-Hydroxyadipyl-CoA (R06942, EC 4.2.1.17). Catalysed by 3-hydroxyacyl-CoA dehydrogenase / enoyl-CoA hydratase / 3-hydroxybutyryl-CoA epimerase: fadJ; 3-hydroxyacyl-CoA dehydrogenase / enoyl-CoA hydratase / 3-hydroxybutyryl-CoA epimerase / enoyl-CoA isomerase: fadB.
  (3S)-3-Hydroxyadipyl-CoA <=> 3-Oxoadipyl-CoA. (3S)-3-Hydroxyadipyl-CoA + NAD+ <=> 3-Oxoadipyl-CoA + NADH + H+ (R06941, EC 1.1.1.35). Catalysed by 3-hydroxyacyl-CoA dehydrogenase / enoyl-CoA hydratase / 3-hydroxybutyryl-CoA epimerase: fadJ; 3-hydroxyacyl-CoA dehydrogenase / enoyl-CoA hydratase / 3-hydroxybutyryl-CoA epimerase / enoyl-CoA isomerase: fadB.
  3-Oxoadipyl-CoA <=> Succinyl-CoA. Succinyl-CoA + Acetyl-CoA <=> CoA + 3-Oxoadipyl-CoA (R00829, EC 2.3.1.16). Catalysed by acetyl-CoA acyltransferase: fadI, fadA.
  Coproporphyrin III <=> Fe-coproporphyrin III. Fe-coproporphyrin III + 2 H+ <=> Coproporphyrin III + Fe2+ (R11329, EC 4.99.1.9). Catalysed by protoporphyrin/coproporphyrin ferrochelatase: hemH.
  Oxaloacetate <=> L-Aspartate. L-Aspartate + 2-Oxoglutarate <=> Oxaloacetate + L-Glutamate (R00355, EC 2.6.1.1). Catalysed by aspartate aminotransferase: MTO69_13765.
  Pyruvate <=> L-Alanine. L-Alanine + 2-Oxoglutarate <=> Pyruvate + L-Glutamate (R00258, EC 2.6.1.2). Catalysed by alanine-synthesizing transaminase: MTO69_04775.
  N-Acetyl-L-citrulline <=> L-Citrulline. N-Acetyl-L-citrulline + H2O <=> Acetate + L-Citrulline (R09107, EC 3.5.1.16). Catalysed by acetylornithine deacetylase: argE.
  Anthraniloyl-CoA <=> 2-Methylquinolin-4-ol. Anthraniloyl-CoA + 2 Malonyl-CoA <=> 2-Methylquinolin-4-ol + 3 CO2 + 3 CoA (R12049, EC 2.3.1.-). Catalysed by acyl carrier protein: MTO69_16480.
  Indoleglycerol phosphate <=> Indole. Indoleglycerol phosphate <=> Indole + D-Glyceraldehyde 3-phosphate (R02340, EC 4.2.1.20). Catalysed by tryptophan synthase alpha chain: trpA; tryptophan synthase beta chain: trpB.
  Acetate <=> Acetyl-CoA. ATP + Acetate + CoA <=> AMP + Diphosphate + Acetyl-CoA (R00235, EC 6.2.1.1). Catalysed by acetyl-CoA synthetase: acs (MTO69_00945).
  5,10-Methylenetetrahydrofolate <=> 5-Methyltetrahydrofolate. 5-Methyltetrahydrofolate + NAD+ <=> 5,10-Methylenetetrahydrofolate + NADH + H+ (R07168, EC 1.5.1.54). Catalysed by methylenetetrahydrofolate reductase (NADH): metF (MTO69_12635).
  Thiamin monophosphate <=> Thiamine. Thiamin monophosphate + H2O <=> Thiamine + Orthophosphate (R02135, EC 3.1.3.1, 3.1.3.100). Catalysed by alkaline phosphatase: MTO69_08930; ribosome biogenesis GTPase / thiamine phosphate phosphatase: rsgA (MTO69_01295), rsgA (MTO69_15900).
  UDP-N-acetyl-alpha-D-glucosamine <=> UDP-2-acetamido-4-dehydro-2,6-dideoxyglucose. UDP-N-acetyl-alpha-D-glucosamine <=> UDP-2-acetamido-4-dehydro-2,6-dideoxyglucose + H2O (R10266, EC 4.2.1.135). Catalysed by UDP-N-acetylglucosamine 4,6-dehydratase: MTO69_00790.
  5-Hydroxyisourate <=> 5-Hydroxy-2-oxo-4-ureido-2,5-dihydro-1H-imidazole-5-carboxylate. 5-Hydroxyisourate + H2O <=> 5-Hydroxy-2-oxo-4-ureido-2,5-dihydro-1H-imidazole-5-carboxylate (R06601, EC 3.5.2.17). Catalysed by 5-hydroxyisourate hydrolase: uraH (MTO69_16405).
  5-Hydroxy-2-oxo-4-ureido-2,5-dihydro-1H-imidazole-5-carboxylate <=> (S)-Allantoin. 5-Hydroxy-2-oxo-4-ureido-2,5-dihydro-1H-imidazole-5-carboxylate <=> (S)-Allantoin + CO2 (R06604, EC 4.1.1.97). Catalysed by 2-oxo-4-hydroxy-4-carboxy-5-ureidoimidazoline decarboxylase: MTO69_16400.
  Starch <=> Maltodextrin. Starch + n H2O <=> (n+1) Maltodextrin (R11261, EC 3.2.1.68). Catalysed by isoamylase: glgX (MTO69_17440).
  L-Threonine <=> 2-Oxobutanoate. L-Threonine <=> 2-Oxobutanoate + Ammonia (R00996, EC 4.3.1.19). Catalysed by threonine dehydratase: ilvA (MTO69_00085).
  (Gal)1 (GlcNAc)2 (S)1 <=> (Gal)1 (GlcNAc)1 (S)1. G13074 + H2O <=> G01391 + N-Acetyl-D-glucosamine (R07809, EC 3.2.1.52). Catalysed by hexosaminidase: MTO69_09830, MTO69_11265.
  (Gal)1 (GlcNAc)2 (S)2 <=> (Gal)1 (GlcNAc)1 (S)1. G13073 + H2O <=> G01391 + N-Acetyl-D-glucosamine 6-sulfate (R07810, EC 3.2.1.52). Catalysed by hexosaminidase: MTO69_09830, MTO69_11265.
  7,8-Dihydroneopterin 3'-triphosphate <=> 6-Pyruvoyltetrahydropterin. 7,8-Dihydroneopterin 3'-triphosphate <=> 6-Pyruvoyltetrahydropterin + Triphosphate (R04286, EC 4.2.3.12). Catalysed by 6-pyruvoyltetrahydropterin/6-carboxytetrahydropterin synthase: queD.
  Ammonia <=> L-Glutamine. ATP + L-Glutamate + Ammonia <=> ADP + Orthophosphate + L-Glutamine (R00253, EC 6.3.1.2). Catalysed by glutamine synthetase: glnA (MTO69_00300).
  (2R)-3-Sulfolactate <=> 3-Sulfopyruvate. (2R)-3-Sulfolactate + NAD+ <=> 3-Sulfopyruvate + NADH + H+ (R07136, EC 1.1.1.37). Catalysed by malate dehydrogenase: mdh.
  3-Oxopropanoate <=> Acetyl-CoA. 3-Oxopropanoate + CoA + NAD+ <=> Acetyl-CoA + CO2 + NADH + H+ (R00705, EC 1.2.1.18, 1.2.1.27). Catalysed by malonate-semialdehyde dehydrogenase (acetylating) / methylmalonate-semialdehyde dehydrogenase: MTO69_14625.
  3-Oxopropanoate <=> Acetyl-CoA. 3-Oxopropanoate + CoA + NADP+ <=> Acetyl-CoA + CO2 + NADPH + H+ (R00706, EC 1.2.1.18). Catalysed by malonate-semialdehyde dehydrogenase (acetylating) / methylmalonate-semialdehyde dehydrogenase: MTO69_14625.
  O-Phospho-L-homoserine <=> L-Threonine. O-Phospho-L-homoserine + H2O <=> L-Threonine + Orthophosphate (R01466, EC 4.2.3.1). Catalysed by threonine synthase: thrC (MTO69_02390).
  Reduced FMN <=> FMN. Reduced FMN + NAD+ <=> FMN + NADH + H+ (R05705, EC 1.5.1.36, 1.5.1.41). Catalysed by flavin reductase (NADH): hpaC (MTO69_16210); NAD(P)H-flavin reductase: fre (MTO69_13035).
  1-Dephospho-KDO2-lipid A <=> 1-PEtN-KDO2-lipid A. Phosphatidylethanolamine + 1-Dephospho-KDO2-lipid A <=> Diacylglycerol + 1-PEtN-KDO2-lipid A (R12202, EC 2.7.8.43). Catalysed by lipid A ethanolaminephosphotransferase: MTO69_18845.
  L-Serine <=> Pyruvate. L-Serine <=> Pyruvate + Ammonia (R00220, EC 4.3.1.17, 4.3.1.19). Catalysed by L-serine dehydratase: MTO69_05635, MTO69_15065, MTO69_16590; threonine dehydratase: ilvA.
  8-Amino-7-(carboxyamino)nonanoate <=> Dethiobiotin. 8-Amino-7-(carboxyamino)nonanoate + ATP <=> Dethiobiotin + ADP + Orthophosphate (R12934, EC 6.3.3.3). Catalysed by dethiobiotin synthetase: bioD.
  1D-myo-Inositol 3-phosphate <=> myo-Inositol. 1D-myo-Inositol 3-phosphate + H2O <=> myo-Inositol + Orthophosphate (R01187, EC 3.1.3.25). Catalysed by myo-inositol-1(or 4)-monophosphatase: suhB (MTO69_10830).
  Glycerone <=> Glycerone phosphate. ATP + Glycerone <=> ADP + Glycerone phosphate (R01011, EC 2.7.1.29). Catalysed by glycerone kinase: MTO69_14850.
  (S)-Malate <=> Pyruvate + CO2. (S)-Malate + NADP+ <=> Pyruvate + CO2 + NADPH + H+ (R00216, EC 1.1.1.40). Catalysed by malate dehydrogenase (oxaloacetate-decarboxylating)(NADP+): MTO69_12615.
  sn-Glycerol 3-phosphate <=> 1-Acyl-sn-glycerol 3-phosphate. sn-Glycerol 3-phosphate + Acyl-CoA <=> 1-Acyl-sn-glycerol 3-phosphate + CoA (R00851, EC 2.3.1.15). Catalysed by glycerol-3-phosphate O-acyltransferase: plsB (MTO69_12765).
  1-Acyl-sn-glycerol 3-phosphate <=> Phosphatidate. Phosphatidate + CoA <=> 1-Acyl-sn-glycerol 3-phosphate + Acyl-CoA (R02241, EC 2.3.1.51). Catalysed by 1-acyl-sn-glycerol-3-phosphate acyltransferase: MTO69_10140, MTO69_11940.
  (S)-1-Pyrroline-5-carboxylate <=> L-Proline. L-Proline + NAD+ <=> (S)-1-Pyrroline-5-carboxylate + NADH + H+ (R01248, EC 1.5.1.2). Catalysed by pyrroline-5-carboxylate reductase: proC.
  1,6-Anhydro-N-acetyl-beta-muramate <=> N-Acetylmuramic acid 6-phosphate. ATP + 1,6-Anhydro-N-acetyl-beta-muramate + H2O <=> ADP + N-Acetylmuramic acid 6-phosphate (R12755, EC 2.7.1.170). Catalysed by anhydro-N-acetylmuramic acid kinase: MTO69_10970.
  Prephenate <=> 3-(4-Hydroxyphenyl)pyruvate. Prephenate + NAD+ <=> 3-(4-Hydroxyphenyl)pyruvate + CO2 + NADH + H+ (R01728, EC 1.3.1.12). Catalysed by chorismate mutase / prephenate dehydrogenase: tyrA.
  Succinate semialdehyde <=> Succinate. Succinate semialdehyde + NAD+ + H2O <=> Succinate + NADH + H+ (R00713, EC 1.2.1.16). Catalysed by succinate-semialdehyde dehydrogenase / glutarate-semialdehyde dehydrogenase: MTO69_16145.
  Succinate semialdehyde <=> Succinate. Succinate semialdehyde + NADP+ + H2O <=> Succinate + NADPH + H+ (R00714, EC 1.2.1.16, 1.2.1.79). Catalysed by succinate-semialdehyde dehydrogenase / glutarate-semialdehyde dehydrogenase: MTO69_16145.
  Prephenate <=> L-Arogenate. Oxaloacetate + L-Arogenate <=> L-Aspartate + Prephenate (R01731, EC 2.6.1.57). Catalysed by aromatic-amino-acid transaminase: MTO69_05590.

The pathway described above: Metabolic pathways - Vibrio sinaloensis
KEGG pathway vsi01100
